Formation and hydrolysis of cholesterol esters in Homo sapiens
Subsystem of model_modified (SysBioChalmers/EnzymeConstrained_humanModels), a genome-scale metabolic model of Homo sapiens. It holds 179 reactions and 4 genes.

- cholesterol-ester pool => 0.0001 cholesterol-ester-10,13,16,19-docosa + 0.0001 cholesterol-ester-10,13,16-docosa + 0.0001 cholesterol-ester-10-hepta + 0.0001 cholesterol-ester-11,14,17-eico + 0.0001 cholesterol-ester-11,14-eicosa + 0.0001 cholesterol-ester-11-docose + 0.0001 cholesterol-ester-11-eico + 0.0001 cholesterol-ester-12,15,18,21-tetracosa + 0.0001 cholesterol-ester-13,16,19-doco + 0.0001 cholesterol-ester-13,16-docosa + 0.0001 cholesterol-ester-13-docose + 0.0001 cholesterol-ester-13-eicose + 0.0001 cholesterol-ester-13-octade + 0.0001 cholesterol-ester-15-tetra + 0.0041 cholesterol-ester-4,7,10,13,16,19-doco + 0.0001 cholesterol-ester-4,7,10,13,16-docosa + 0.0071 cholesterol-ester-5,8,11,14,17-eico + 0.0001 cholesterol-ester-5,8,11-eico + 0.0001 cholesterol-ester-5-tetra + 0.0001 cholesterol-ester-6,9,12,15,18,21-tetra + 0.0001 cholesterol-ester-6,9,12,15,18-tetraco + 0.0001 cholesterol-ester-6,9,12,15-octa + 0.0001 cholesterol-ester-6,9-octa + 0.0001 cholesterol-ester-7,10,13,16,19-docosa + 0.0001 cholesterol-ester-7,10,13,16-docosa + 0.0406 cholesterol-ester-7-hexa + 0.0001 cholesterol-ester-7-octade + 0.0001 cholesterol-ester-7-tetrade + 0.0001 cholesterol-ester-8,11,14,17-eico + 0.0001 cholesterol-ester-8,11-eico + 0.0001 cholesterol-ester-9,12,15,18,21-tetra + 0.0001 cholesterol-ester-9,12,15,18-tetraco + 0.0001 cholesterol-ester-9-eicose + 0.0001 cholesterol-ester-9-heptade + 0.0001 cholesterol-ester-9-octa + 0.0001 cholesterol-ester-9-tetrade + 0.0518 cholesterol-ester-arach + 0.0001 cholesterol-ester-cis-vac + 0.005 cholesterol-ester-dihomo-gamma + 0.0001 cholesterol-ester-docosa + 0.0001 cholesterol-ester-eico + 0.0001 cholesterol-ester-gamma-lin + 0.0001 cholesterol-ester-heneico + 0.0001 cholesterol-ester-hepta + 0.0001 cholesterol-ester-hexacosa + 0.0001 cholesterol-ester-hexecose + 0.0001 cholesterol-ester-laur + 0.5254 cholesterol-ester-lin + 0.0061 cholesterol-ester-linolen + 0.0081 cholesterol-ester-myrist + 0.0001 cholesterol-ester-nanode + 0.1958 cholesterol-ester-ol + 0.138 cholesterol-ester-palm + 0.0001 cholesterol-ester-palmn + 0.0001 cholesterol-ester-penta + 0.0132 cholesterol-ester-stea + 0.0001 cholesterol-ester-tetraco + 0.0001 cholesterol-ester-trico + 0.0001 cholesterol-ester-tridec in the lysosome. HMR_3537, no gene assigned.
- cholesterol-ester-10,13,16,19-docosa + H2O => 10,13,16,19-docosatetraenoic acid + cholesterol + H+ in the lysosome. HMR_3584 (EC 3.1.1.13), encoded by LIPA or CEL.
- cholesterol-ester-10,13,16-docosa + H2O => 10,13,16-docosatriynoic acid + cholesterol + H+ in the lysosome. HMR_3596 (EC 3.1.1.13), encoded by LIPA or CEL.
- cholesterol-ester-10-hepta + H2O => (10Z)-heptadecenoic acid + cholesterol + H+ in the lysosome. HMR_3549 (EC 3.1.1.13), encoded by LIPA or CEL.
- cholesterol-ester-11,14,17-eico + H2O => (11Z,14Z,17Z)-eicosatrienoic acid + cholesterol + H+ in the lysosome. HMR_3582 (EC 3.1.1.13), encoded by LIPA or CEL.
- cholesterol-ester-11,14-eicosa + H2O => (11Z,14Z)-eicosadienoic acid + cholesterol + H+ in the lysosome. HMR_3594 (EC 3.1.1.13), encoded by LIPA or CEL.
- cholesterol-ester-11-docose + H2O => cholesterol + cis-cetoleic acid + H+ in the lysosome. HMR_3568 (EC 3.1.1.13), encoded by LIPA or CEL.
- cholesterol-ester-11-eico + H2O => cholesterol + cis-gondoic acid in the lysosome. HMR_3561 (EC 3.1.1.13), encoded by LIPA or CEL.
- cholesterol-ester-12,15,18,21-tetracosa + H2O => 12,15,18,21-tetracosatetraenoic acid + cholesterol + H+ in the lysosome. HMR_3585 (EC 3.1.1.13), encoded by LIPA or CEL.
- cholesterol-ester-13,16,19-doco + H2O => 13,16,19-docosatrienoic acid + cholesterol + H+ in the lysosome. HMR_3583 (EC 3.1.1.13), encoded by LIPA or CEL.
- cholesterol-ester-13,16-docosa + H2O => (13Z,16Z)-docosadienoic acid + cholesterol + H+ in the lysosome. HMR_3595 (EC 3.1.1.13), encoded by LIPA or CEL.
- cholesterol-ester-13-docose + H2O => cholesterol + cis-erucic acid + H+ in the lysosome. HMR_3567 (EC 3.1.1.13), encoded by LIPA or CEL.
- cholesterol-ester-13-eicose + H2O => (13Z)-eicosenoic acid + cholesterol + H+ in the lysosome. HMR_3560 (EC 3.1.1.13), encoded by LIPA or CEL.
- cholesterol-ester-13-octade + H2O => (13Z)-octadecenoic acid + cholesterol + H+ in the lysosome. HMR_3553 (EC 3.1.1.13), encoded by LIPA or CEL.
- cholesterol-ester-15-tetra + H2O => cholesterol + H+ + nervonic acid in the lysosome. HMR_3571 (EC 3.1.1.13), encoded by LIPA or CEL.
- cholesterol-ester-4,7,10,13,16,19-doco + H2O => cholesterol + DHA + H+ in the lysosome. HMR_3581 (EC 3.1.1.13), encoded by LIPA or CEL.
- cholesterol-ester-4,7,10,13,16-docosa + H2O => (4Z,7Z,10Z,13Z,16Z)-DPA + cholesterol + H+ in the lysosome. HMR_3593 (EC 3.1.1.13), encoded by LIPA or CEL.
- cholesterol-ester-5,8,11,14,17-eico + H2O => cholesterol + EPA + H+ in the lysosome. HMR_3577 (EC 3.1.1.13), encoded by LIPA or CEL.
- cholesterol-ester-5,8,11-eico + H2O => cholesterol + mead acid in the lysosome. HMR_3564 (EC 3.1.1.13), encoded by LIPA or CEL.
- cholesterol-ester-5-tetra + H2O => cholesterol + H+ + physeteric acid in the lysosome. HMR_3543 (EC 3.1.1.13), encoded by LIPA or CEL.
- cholesterol-ester-6,9,12,15,18,21-tetra + H2O => (6Z,9Z,12Z,15Z,18Z,21Z)-THA + cholesterol + H+ in the lysosome. HMR_3580 (EC 3.1.1.13), encoded by LIPA or CEL.
- cholesterol-ester-6,9,12,15,18-tetraco + H2O => (6Z,9Z,12Z,15Z,18Z)-TPA + cholesterol + H+ in the lysosome. HMR_3592 (EC 3.1.1.13), encoded by LIPA or CEL.
- cholesterol-ester-6,9,12,15-octa + H2O => cholesterol + H+ + stearidonic acid in the lysosome. HMR_3575 (EC 3.1.1.13), encoded by LIPA or CEL.
- cholesterol-ester-6,9-octa + H2O => (6Z,9Z)-octadecadienoic acid + cholesterol + H+ in the lysosome. HMR_3557 (EC 3.1.1.13), encoded by LIPA or CEL.
- cholesterol-ester-7,10,13,16,19-docosa + H2O => cholesterol + DPA + H+ in the lysosome. HMR_3578 (EC 3.1.1.13), encoded by LIPA or CEL.
- cholesterol-ester-7,10,13,16-docosa + H2O => adrenic acid + cholesterol + H+ in the lysosome. HMR_3590 (EC 3.1.1.13), encoded by LIPA or CEL.
- cholesterol-ester-7-hexa + H2O => 7-palmitoleic acid + cholesterol + H+ in the lysosome. HMR_3546 (EC 3.1.1.13), encoded by LIPA or CEL.
- cholesterol-ester-7-octade + H2O => (7Z)-octadecenoic acid + cholesterol + H+ in the lysosome. HMR_3556 (EC 3.1.1.13), encoded by LIPA or CEL.
- cholesterol-ester-7-tetrade + H2O => (7Z)-tetradecenoic acid + cholesterol + H+ in the lysosome. HMR_3542 (EC 3.1.1.13), encoded by LIPA or CEL.
- cholesterol-ester-8,11,14,17-eico + H2O => cholesterol + H+ + omega-3-arachidonic acid in the lysosome. HMR_3576 (EC 3.1.1.13), encoded by LIPA or CEL.
- cholesterol-ester-8,11-eico + H2O => 8,11-eicosadienoic acid + cholesterol + H+ in the lysosome. HMR_3563 (EC 3.1.1.13), encoded by LIPA or CEL.
- cholesterol-ester-9,12,15,18,21-tetra + H2O => (9Z,12Z,15Z,18Z,21Z)-TPA + cholesterol + H+ in the lysosome. HMR_3579 (EC 3.1.1.13), encoded by LIPA or CEL.
- cholesterol-ester-9,12,15,18-tetraco + H2O => (9Z,12Z,15Z,18Z)-TTA + cholesterol + H+ in the lysosome. HMR_3591 (EC 3.1.1.13), encoded by LIPA or CEL.
- cholesterol-ester-9-eicose + H2O => 9-eicosenoic acid + cholesterol + H+ in the lysosome. HMR_3562 (EC 3.1.1.13), encoded by LIPA or CEL.
- cholesterol-ester-9-heptade + H2O => 9-heptadecylenic acid + cholesterol + H+ in the lysosome. HMR_3550 (EC 3.1.1.13), encoded by LIPA or CEL.
- cholesterol-ester-9-octa + H2O => cholesterol + elaidate + H+ in the lysosome. HMR_3555 (EC 3.1.1.13), encoded by LIPA or CEL.
- cholesterol-ester-9-tetrade + H2O => (9E)-tetradecenoic acid + cholesterol + H+ in the lysosome. HMR_3541 (EC 3.1.1.13), encoded by LIPA or CEL.
- cholesterol-ester-arach + H2O => arachidonate + cholesterol + H+ in the lysosome. HMR_3589 (EC 3.1.1.13), encoded by LIPA or CEL. PMID 11230747, 8112342.
- cholesterol-ester-cis-vac + H2O => cholesterol + cis-vaccenic acid + H+ in the lysosome. HMR_3554 (EC 3.1.1.13), encoded by LIPA or CEL.
- cholesterol-ester-dihomo-gamma + H2O => cholesterol + dihomo-gamma-linolenate + H+ in the lysosome. HMR_3588 (EC 3.1.1.13), encoded by LIPA or CEL.
- cholesterol-ester-docosa + H2O => behenic acid + cholesterol + H+ in the lysosome. HMR_3566 (EC 3.1.1.13), encoded by LIPA or CEL.
- cholesterol-ester-eico + H2O => cholesterol + eicosanoate + H+ in the lysosome. HMR_3559 (EC 3.1.1.13), encoded by LIPA or CEL.
- cholesterol-ester-gamma-lin + H2O => cholesterol + gamma-linolenate + H+ in the lysosome. HMR_3587 (EC 3.1.1.13), encoded by LIPA or CEL.
- cholesterol-ester-heneico + H2O => cholesterol + H+ + henicosanoic acid in the lysosome. HMR_3565 (EC 3.1.1.13), encoded by LIPA or CEL.
- cholesterol-ester-hepta + H2O => cholesterol + H+ + margaric acid in the lysosome. HMR_3548 (EC 3.1.1.13), encoded by LIPA or CEL.
- cholesterol-ester-hexacosa + H2O => cerotic acid + cholesterol + H+ in the lysosome. HMR_3572 (EC 3.1.1.13), encoded by LIPA or CEL.
- cholesterol-ester-hexecose + H2O => cholesterol + H+ + ximenic acid in the lysosome. HMR_3573 (EC 3.1.1.13), encoded by LIPA or CEL.
- cholesterol-ester-laur + H2O => cholesterol + H+ + lauric acid in the lysosome. HMR_3538 (EC 3.1.1.13), encoded by LIPA or CEL.
- cholesterol-ester-lin + H2O => cholesterol + H+ + linoleate in the lysosome. HMR_3586 (EC 3.1.1.13), encoded by LIPA or CEL. PMID 11230747, 8112342.
- cholesterol-ester-linolen + H2O => cholesterol + H+ + linolenate in the lysosome. HMR_3574 (EC 3.1.1.13), encoded by LIPA or CEL.
- cholesterol-ester-myrist + H2O => cholesterol + H+ + myristic acid in the lysosome. HMR_3540 (EC 3.1.1.13), encoded by LIPA or CEL.
- cholesterol-ester pool <=> 0.0001 cholesterol-ester-10,13,16,19-docosa + 0.0001 cholesterol-ester-10,13,16-docosa + 0.0001 cholesterol-ester-10-hepta + 0.0001 cholesterol-ester-11,14,17-eico + 0.0001 cholesterol-ester-11,14-eicosa + 0.0001 cholesterol-ester-11-docose + 0.0001 cholesterol-ester-11-eico + 0.0001 cholesterol-ester-12,15,18,21-tetracosa + 0.0001 cholesterol-ester-13,16,19-doco + 0.0001 cholesterol-ester-13,16-docosa + 0.0001 cholesterol-ester-13-docose + 0.0001 cholesterol-ester-13-eicose + 0.0001 cholesterol-ester-13-octade + 0.0001 cholesterol-ester-15-tetra + 0.0041 cholesterol-ester-4,7,10,13,16,19-doco + 0.0001 cholesterol-ester-4,7,10,13,16-docosa + 0.0071 cholesterol-ester-5,8,11,14,17-eico + 0.0001 cholesterol-ester-5,8,11-eico + 0.0001 cholesterol-ester-5-tetra + 0.0001 cholesterol-ester-6,9,12,15,18,21-tetra + 0.0001 cholesterol-ester-6,9,12,15,18-tetraco + 0.0001 cholesterol-ester-6,9,12,15-octa + 0.0001 cholesterol-ester-6,9-octa + 0.0001 cholesterol-ester-7,10,13,16,19-docosa + 0.0001 cholesterol-ester-7,10,13,16-docosa + 0.0406 cholesterol-ester-7-hexa + 0.0001 cholesterol-ester-7-octade + 0.0001 cholesterol-ester-7-tetrade + 0.0001 cholesterol-ester-8,11,14,17-eico + 0.0001 cholesterol-ester-8,11-eico + 0.0001 cholesterol-ester-9,12,15,18,21-tetra + 0.0001 cholesterol-ester-9,12,15,18-tetraco + 0.0001 cholesterol-ester-9-eicose + 0.0001 cholesterol-ester-9-heptade + 0.0001 cholesterol-ester-9-octa + 0.0001 cholesterol-ester-9-tetrade + 0.0518 cholesterol-ester-arach + 0.0001 cholesterol-ester-cis-vac + 0.005 cholesterol-ester-dihomo-gamma + 0.0001 cholesterol-ester-docosa + 0.0001 cholesterol-ester-eico + 0.0001 cholesterol-ester-gamma-lin + 0.0001 cholesterol-ester-heneico + 0.0001 cholesterol-ester-hepta + 0.0001 cholesterol-ester-hexacosa + 0.0001 cholesterol-ester-hexecose + 0.0001 cholesterol-ester-laur + 0.5254 cholesterol-ester-lin + 0.0061 cholesterol-ester-linolen + 0.0081 cholesterol-ester-myrist + 0.0001 cholesterol-ester-nanode + 0.1958 cholesterol-ester-ol + 0.138 cholesterol-ester-palm + 0.0001 cholesterol-ester-palmn + 0.0001 cholesterol-ester-penta + 0.0132 cholesterol-ester-stea + 0.0001 cholesterol-ester-tetraco + 0.0001 cholesterol-ester-trico + 0.0001 cholesterol-ester-tridec in the endoplasmic reticulum. HMR_3622, no gene assigned.
- cholesterol-ester-10,13,16,19-docosa + H2O => 10,13,16,19-docosatetraenoic acid + cholesterol + H+ in the endoplasmic reticulum. HMR_3730 (EC 3.1.1.13), encoded by LIPA or CEL.
- cholesterol + lauroyl-CoA => cholesterol-ester-laur + CoA in the endoplasmic reticulum. Acyl Coenzyme A:Cholesterol O-Acyltransferase (EC 2.3.1.26), encoded by SOAT1 or SOAT2.
- cholesterol-ester-laur + H2O => cholesterol + H+ + lauric acid in the endoplasmic reticulum. Steryl-Ester Acylhydrolase (EC 3.1.1.13), encoded by LIPA or CEL.
- cholesterol + tridecanoyl-CoA => cholesterol-ester-tridec + CoA in the endoplasmic reticulum. Acyl Coenzyme A:Cholesterol O-Acyltransferase (EC 2.3.1.26), encoded by SOAT1 or SOAT2.
- cholesterol-ester-tridec + H2O => cholesterol + H+ + tridecylic acid in the endoplasmic reticulum. Steryl-Ester Acylhydrolase (EC 3.1.1.13), encoded by LIPA or CEL.
- cholesterol + myristoyl-CoA => cholesterol-ester-myrist + CoA in the endoplasmic reticulum. Acyl Coenzyme A:Cholesterol O-Acyltransferase (EC 2.3.1.26), encoded by SOAT1 or SOAT2.
- cholesterol-ester-myrist + H2O => cholesterol + H+ + myristic acid in the endoplasmic reticulum. Steryl-Ester Acylhydrolase (EC 3.1.1.13), encoded by LIPA or CEL.
- (9E)-tetradecenoyl-CoA + cholesterol => cholesterol-ester-9-tetrade + CoA in the endoplasmic reticulum. Acyl Coenzyme A:Cholesterol O-Acyltransferase (EC 2.3.1.26), encoded by SOAT1 or SOAT2.
- cholesterol-ester-9-tetrade + H2O => (9E)-tetradecenoic acid + cholesterol + H+ in the endoplasmic reticulum. Steryl-Ester Acylhydrolase (EC 3.1.1.13), encoded by LIPA or CEL.
- (7Z)-tetradecenoyl-CoA + cholesterol => cholesterol-ester-7-tetrade + CoA in the endoplasmic reticulum. Acyl Coenzyme A:Cholesterol O-Acyltransferase (EC 2.3.1.26), encoded by SOAT1 or SOAT2.
- cholesterol-ester-7-tetrade + H2O => (7Z)-tetradecenoic acid + cholesterol + H+ in the endoplasmic reticulum. Steryl-Ester Acylhydrolase (EC 3.1.1.13), encoded by LIPA or CEL.
- 5-tetradecenoyl-CoA + cholesterol => cholesterol-ester-5-tetra + CoA in the endoplasmic reticulum. Acyl Coenzyme A:Cholesterol O-Acyltransferase (EC 2.3.1.26), encoded by SOAT1 or SOAT2.
- cholesterol-ester-5-tetra + H2O => cholesterol + H+ + physeteric acid in the endoplasmic reticulum. Steryl-Ester Acylhydrolase (EC 3.1.1.13), encoded by LIPA or CEL.
- cholesterol + pentadecanoyl-CoA => cholesterol-ester-penta + CoA in the endoplasmic reticulum. Acyl Coenzyme A:Cholesterol O-Acyltransferase (EC 2.3.1.26), encoded by SOAT1 or SOAT2.
- cholesterol-ester-penta + H2O => cholesterol + H+ + pentadecylic acid in the endoplasmic reticulum. Steryl-Ester Acylhydrolase (EC 3.1.1.13), encoded by LIPA or CEL.
- cholesterol + palmitoyl-CoA => cholesterol-ester-palm + CoA in the endoplasmic reticulum. HMR_3632 (EC 2.3.1.26), encoded by SOAT1 or SOAT2. PMID 2760547, 7822296, 9242919.
- cholesterol-ester-palm + H2O => cholesterol + H+ + palmitate in the endoplasmic reticulum. HMR_3691 (EC 3.1.1.13), encoded by LIPA or CEL. PMID 11230747, 8112342.
- 7-hexadecenoyl-CoA + cholesterol => cholesterol-ester-7-hexa + CoA in the endoplasmic reticulum. Acyl Coenzyme A:Cholesterol O-Acyltransferase (EC 2.3.1.26), encoded by SOAT1 or SOAT2.
- cholesterol-ester-7-hexa + H2O => 7-palmitoleic acid + cholesterol + H+ in the endoplasmic reticulum. Steryl-Ester Acylhydrolase (EC 3.1.1.13), encoded by LIPA or CEL.
- cholesterol + palmitoleoyl-CoA => cholesterol-ester-palmn + CoA in the endoplasmic reticulum. HMR_3634 (EC 2.3.1.26), encoded by SOAT1 or SOAT2. PMID 2760547, 7822296, 9242919.
- cholesterol-ester-palmn + H2O => cholesterol + palmitolate in the endoplasmic reticulum. HMR_3693 (EC 3.1.1.13), encoded by LIPA or CEL. PMID 11230747, 8112342.
- cholesterol + heptadecanoyl-CoA => cholesterol-ester-hepta + CoA in the endoplasmic reticulum. Acyl Coenzyme A:Cholesterol O-Acyltransferase (EC 2.3.1.26), encoded by SOAT1 or SOAT2.
- cholesterol-ester-hepta + H2O => cholesterol + H+ + margaric acid in the endoplasmic reticulum. Steryl-Ester Acylhydrolase (EC 3.1.1.13), encoded by LIPA or CEL.
- (10Z)-heptadecenoyl-CoA + cholesterol => cholesterol-ester-10-hepta + CoA in the endoplasmic reticulum. Acyl Coenzyme A:Cholesterol O-Acyltransferase (EC 2.3.1.26), encoded by SOAT1 or SOAT2.
- cholesterol-ester-10-hepta + H2O => (10Z)-heptadecenoic acid + cholesterol + H+ in the endoplasmic reticulum. Steryl-Ester Acylhydrolase (EC 3.1.1.13), encoded by LIPA or CEL.
- 9-heptadecenoyl-CoA + cholesterol => cholesterol-ester-9-heptade + CoA in the endoplasmic reticulum. Acyl Coenzyme A:Cholesterol O-Acyltransferase (EC 2.3.1.26), encoded by SOAT1 or SOAT2.
- cholesterol-ester-9-heptade + H2O => 9-heptadecylenic acid + cholesterol + H+ in the endoplasmic reticulum. Steryl-Ester Acylhydrolase (EC 3.1.1.13), encoded by LIPA or CEL.
- cholesterol + stearoyl-CoA => cholesterol-ester-stea + CoA in the endoplasmic reticulum. HMR_3638 (EC 2.3.1.26), encoded by SOAT1 or SOAT2. PMID 2760547, 7822296, 9242919.
- cholesterol-ester-stea + H2O => cholesterol + H+ + stearate in the endoplasmic reticulum. HMR_3697 (EC 3.1.1.13), encoded by LIPA or CEL. PMID 11230747, 8112342.
- (13Z)-octadecenoyl-CoA + cholesterol => cholesterol-ester-13-octade + CoA in the endoplasmic reticulum. Acyl Coenzyme A:Cholesterol O-Acyltransferase (EC 2.3.1.26), encoded by SOAT1 or SOAT2.
- cholesterol-ester-13-octade + H2O => (13Z)-octadecenoic acid + cholesterol + H+ in the endoplasmic reticulum. Steryl-Ester Acylhydrolase (EC 3.1.1.13), encoded by LIPA or CEL.
- cholesterol + cis-vaccenoyl-CoA => cholesterol-ester-cis-vac + CoA in the endoplasmic reticulum. Acyl Coenzyme A:Cholesterol O-Acyltransferase (EC 2.3.1.26), encoded by SOAT1 or SOAT2.
- cholesterol-ester-cis-vac + H2O => cholesterol + cis-vaccenic acid + H+ in the endoplasmic reticulum. Steryl-Ester Acylhydrolase (EC 3.1.1.13), encoded by LIPA or CEL.
- cholesterol + oleoyl-CoA => cholesterol-ester-ol + CoA in the endoplasmic reticulum. HMR_3641 (EC 2.3.1.26), encoded by SOAT1 or SOAT2. PMID 2760547, 7822296, 9242919.
- cholesterol-ester-ol + H2O => cholesterol + H+ + oleate in the endoplasmic reticulum. HMR_3700 (EC 3.1.1.13), encoded by LIPA or CEL. PMID 11230747, 8112342.
- (9E)-octadecenoyl-CoA + cholesterol => cholesterol-ester-9-octa + CoA in the endoplasmic reticulum. Acyl Coenzyme A:Cholesterol O-Acyltransferase (EC 2.3.1.26), encoded by SOAT1 or SOAT2.
- cholesterol-ester-9-octa + H2O => cholesterol + elaidate + H+ in the endoplasmic reticulum. Steryl-Ester Acylhydrolase (EC 3.1.1.13), encoded by LIPA or CEL.
- (7Z)-octadecenoyl-CoA + cholesterol => cholesterol-ester-7-octade + CoA in the endoplasmic reticulum. HMR_3643 (EC 2.3.1.26), encoded by SOAT1 or SOAT2.
- cholesterol-ester-7-octade + H2O => (7Z)-octadecenoic acid + cholesterol + H+ in the endoplasmic reticulum. HMR_3702 (EC 3.1.1.13), encoded by LIPA or CEL.
- (6Z,9Z)-octadecadienoyl-CoA + cholesterol => cholesterol-ester-6,9-octa + CoA in the endoplasmic reticulum. Acyl Coenzyme A:Cholesterol O-Acyltransferase (EC 2.3.1.26), encoded by SOAT1 or SOAT2.
- cholesterol-ester-6,9-octa + H2O => (6Z,9Z)-octadecadienoic acid + cholesterol + H+ in the endoplasmic reticulum. Steryl-Ester Acylhydrolase (EC 3.1.1.13), encoded by LIPA or CEL.
- cholesterol + nonadecanoyl-CoA => cholesterol-ester-nanode + CoA in the endoplasmic reticulum. Acyl Coenzyme A:Cholesterol O-Acyltransferase (EC 2.3.1.26), encoded by SOAT1 or SOAT2.
- cholesterol-ester-nanode + H2O => cholesterol + H+ + nonadecylic acid in the endoplasmic reticulum. Steryl-Ester Acylhydrolase (EC 3.1.1.13), encoded by LIPA or CEL.
- cholesterol + eicosanoyl-CoA => cholesterol-ester-eico + CoA in the endoplasmic reticulum. Acyl Coenzyme A:Cholesterol O-Acyltransferase (EC 2.3.1.26), encoded by SOAT1 or SOAT2.
- cholesterol-ester-eico + H2O => cholesterol + eicosanoate + H+ in the endoplasmic reticulum. Steryl-Ester Acylhydrolase (EC 3.1.1.13), encoded by LIPA or CEL.
- (13Z)-eicosenoyl-CoA + cholesterol => cholesterol-ester-13-eicose + CoA in the endoplasmic reticulum. Acyl Coenzyme A:Cholesterol O-Acyltransferase (EC 2.3.1.26), encoded by SOAT1 or SOAT2.
- cholesterol-ester-13-eicose + H2O => (13Z)-eicosenoic acid + cholesterol + H+ in the endoplasmic reticulum. Steryl-Ester Acylhydrolase (EC 3.1.1.13), encoded by LIPA or CEL.
- (11Z)-eicosenoyl-CoA + cholesterol => cholesterol-ester-11-eico + CoA in the endoplasmic reticulum. Acyl Coenzyme A:Cholesterol O-Acyltransferase (EC 2.3.1.26), encoded by SOAT1 or SOAT2.
- cholesterol-ester-11-eico + H2O => cholesterol + cis-gondoic acid in the endoplasmic reticulum. Steryl-Ester Acylhydrolase (EC 3.1.1.13), encoded by LIPA or CEL.
- 9-eicosenoyl-CoA + cholesterol => cholesterol-ester-9-eicose + CoA in the endoplasmic reticulum. Acyl Coenzyme A:Cholesterol O-Acyltransferase (EC 2.3.1.26), encoded by SOAT1 or SOAT2.
- cholesterol-ester-9-eicose + H2O => 9-eicosenoic acid + cholesterol + H+ in the endoplasmic reticulum. Steryl-Ester Acylhydrolase (EC 3.1.1.13), encoded by LIPA or CEL.
- (8Z,11Z)-eicosadienoyl-CoA + cholesterol => cholesterol-ester-8,11-eico + CoA in the endoplasmic reticulum. Acyl Coenzyme A:Cholesterol O-Acyltransferase (EC 2.3.1.26), encoded by SOAT1 or SOAT2.
- cholesterol-ester-8,11-eico + H2O => 8,11-eicosadienoic acid + cholesterol + H+ in the endoplasmic reticulum. Steryl-Ester Acylhydrolase (EC 3.1.1.13), encoded by LIPA or CEL.
- (5Z,8Z,11Z)-eicosatrienoyl-CoA + cholesterol => cholesterol-ester-5,8,11-eico + CoA in the endoplasmic reticulum. Acyl Coenzyme A:Cholesterol O-Acyltransferase (EC 2.3.1.26), encoded by SOAT1 or SOAT2.
- cholesterol-ester-5,8,11-eico + H2O => cholesterol + mead acid in the endoplasmic reticulum. Steryl-Ester Acylhydrolase (EC 3.1.1.13), encoded by LIPA or CEL.
- cholesterol + heneicosanoyl-CoA => cholesterol-ester-heneico + CoA in the endoplasmic reticulum. Acyl Coenzyme A:Cholesterol O-Acyltransferase (EC 2.3.1.26), encoded by SOAT1 or SOAT2.
- cholesterol-ester-heneico + H2O => cholesterol + H+ + henicosanoic acid in the endoplasmic reticulum. Steryl-Ester Acylhydrolase (EC 3.1.1.13), encoded by LIPA or CEL.
- cholesterol + docosanoyl-CoA => cholesterol-ester-docosa + CoA in the endoplasmic reticulum. Acyl Coenzyme A:Cholesterol O-Acyltransferase (EC 2.3.1.26), encoded by SOAT1 or SOAT2.
- cholesterol-ester-docosa + H2O => behenic acid + cholesterol + H+ in the endoplasmic reticulum. Steryl-Ester Acylhydrolase (EC 3.1.1.13), encoded by LIPA or CEL.
- (13Z)-docosenoyl-CoA + cholesterol => cholesterol-ester-13-docose + CoA in the endoplasmic reticulum. Acyl Coenzyme A:Cholesterol O-Acyltransferase (EC 2.3.1.26), encoded by SOAT1 or SOAT2.
- cholesterol-ester-13-docose + H2O => cholesterol + cis-erucic acid + H+ in the endoplasmic reticulum. Steryl-Ester Acylhydrolase (EC 3.1.1.13), encoded by LIPA or CEL.
- (11Z)-docosenoyl-CoA + cholesterol => cholesterol-ester-11-docose + CoA in the endoplasmic reticulum. Acyl Coenzyme A:Cholesterol O-Acyltransferase (EC 2.3.1.26), encoded by SOAT1 or SOAT2.
- cholesterol-ester-11-docose + H2O => cholesterol + cis-cetoleic acid + H+ in the endoplasmic reticulum. Steryl-Ester Acylhydrolase (EC 3.1.1.13), encoded by LIPA or CEL.
- cholesterol + tricosanoyl-CoA => cholesterol-ester-trico + CoA in the endoplasmic reticulum. Acyl Coenzyme A:Cholesterol O-Acyltransferase (EC 2.3.1.26), encoded by SOAT1 or SOAT2.
- cholesterol-ester-trico + H2O => cholesterol + H+ + tricosanoic acid in the endoplasmic reticulum. Steryl-Ester Acylhydrolase (EC 3.1.1.13), encoded by LIPA or CEL.
- cholesterol + tetracosanoyl-CoA => cholesterol-ester-tetraco + CoA in the endoplasmic reticulum. Acyl Coenzyme A:Cholesterol O-Acyltransferase (EC 2.3.1.26), encoded by SOAT1 or SOAT2.
- cholesterol-ester-tetraco + H2O => cholesterol + H+ + lignocerate in the endoplasmic reticulum. Steryl-Ester Acylhydrolase (EC 3.1.1.13), encoded by LIPA or CEL.
- (15Z)-tetracosenoyl-CoA + cholesterol => cholesterol-ester-15-tetra + CoA in the endoplasmic reticulum. Acyl Coenzyme A:Cholesterol O-Acyltransferase (EC 2.3.1.26), encoded by SOAT1 or SOAT2.
- cholesterol-ester-15-tetra + H2O => cholesterol + H+ + nervonic acid in the endoplasmic reticulum. Steryl-Ester Acylhydrolase (EC 3.1.1.13), encoded by LIPA or CEL.
- cholesterol + hexacosanoyl-CoA => cholesterol-ester-hexacosa + CoA in the endoplasmic reticulum. Acyl Coenzyme A:Cholesterol O-Acyltransferase (EC 2.3.1.26), encoded by SOAT1 or SOAT2.
- cholesterol-ester-hexacosa + H2O => cerotic acid + cholesterol + H+ in the endoplasmic reticulum. Steryl-Ester Acylhydrolase (EC 3.1.1.13), encoded by LIPA or CEL.
- cholesterol + hexacosenoyl-CoA => cholesterol-ester-hexecose + CoA in the endoplasmic reticulum. Acyl Coenzyme A:Cholesterol O-Acyltransferase (EC 2.3.1.26), encoded by SOAT1 or SOAT2.
- cholesterol-ester-hexecose + H2O => cholesterol + H+ + ximenic acid in the endoplasmic reticulum. Steryl-Ester Acylhydrolase (EC 3.1.1.13), encoded by LIPA or CEL.
- cholesterol + linolenoyl-CoA => cholesterol-ester-linolen + CoA in the endoplasmic reticulum. HMR_3661 (EC 2.3.1.26), encoded by SOAT1 or SOAT2. PMID 2760547, 7822296, 9242919.
- cholesterol-ester-linolen + H2O => cholesterol + H+ + linolenate in the endoplasmic reticulum. HMR_3720 (EC 3.1.1.13), encoded by LIPA or CEL. PMID 11230747, 8112342.
- (6Z,9Z,12Z,15Z)-octadecatetraenoyl-CoA + cholesterol => cholesterol-ester-6,9,12,15-octa + CoA in the endoplasmic reticulum. Acyl Coenzyme A:Cholesterol O-Acyltransferase (EC 2.3.1.26), encoded by SOAT1 or SOAT2.
- cholesterol-ester-6,9,12,15-octa + H2O => cholesterol + H+ + stearidonic acid in the endoplasmic reticulum. Steryl-Ester Acylhydrolase (EC 3.1.1.13), encoded by LIPA or CEL.
- (8Z,11Z,14Z,17Z)-eicosatetraenoyl-CoA + cholesterol => cholesterol-ester-8,11,14,17-eico + CoA in the endoplasmic reticulum. Acyl Coenzyme A:Cholesterol O-Acyltransferase (EC 2.3.1.26), encoded by SOAT1 or SOAT2.
- cholesterol-ester-8,11,14,17-eico + H2O => cholesterol + H+ + omega-3-arachidonic acid in the endoplasmic reticulum. Steryl-Ester Acylhydrolase (EC 3.1.1.13), encoded by LIPA or CEL.
- (5Z,8Z,11Z,14Z,17Z)-eicosapentaenoyl-CoA + cholesterol => cholesterol-ester-5,8,11,14,17-eico + CoA in the endoplasmic reticulum. Acyl Coenzyme A:Cholesterol O-Acyltransferase (EC 2.3.1.26), encoded by SOAT1 or SOAT2.
- cholesterol-ester-5,8,11,14,17-eico + H2O => cholesterol + EPA + H+ in the endoplasmic reticulum. Steryl-Ester Acylhydrolase (EC 3.1.1.13), encoded by LIPA or CEL.
- (7Z,10Z,13Z,16Z,19Z)-docosapentaenoyl-CoA + cholesterol => cholesterol-ester-7,10,13,16,19-docosa + CoA in the endoplasmic reticulum. Acyl Coenzyme A:Cholesterol O-Acyltransferase (EC 2.3.1.26), encoded by SOAT1 or SOAT2.
- cholesterol-ester-7,10,13,16,19-docosa + H2O => cholesterol + DPA + H+ in the endoplasmic reticulum. Steryl-Ester Acylhydrolase (EC 3.1.1.13), encoded by LIPA or CEL.
- (9Z,12Z,15Z,18Z,21Z)-tetracosapentaenoyl-CoA + cholesterol => cholesterol-ester-9,12,15,18,21-tetra + CoA in the endoplasmic reticulum. Acyl Coenzyme A:Cholesterol O-Acyltransferase (EC 2.3.1.26), encoded by SOAT1 or SOAT2.
- cholesterol-ester-9,12,15,18,21-tetra + H2O => (9Z,12Z,15Z,18Z,21Z)-TPA + cholesterol + H+ in the endoplasmic reticulum. Steryl-Ester Acylhydrolase (EC 3.1.1.13), encoded by LIPA or CEL.
- (6Z,9Z,12Z,15Z,18Z,21Z)-tetracosahexaenoyl-CoA + cholesterol => cholesterol-ester-6,9,12,15,18,21-tetra + CoA in the endoplasmic reticulum. Acyl Coenzyme A:Cholesterol O-Acyltransferase (EC 2.3.1.26), encoded by SOAT1 or SOAT2.
- cholesterol-ester-6,9,12,15,18,21-tetra + H2O => (6Z,9Z,12Z,15Z,18Z,21Z)-THA + cholesterol + H+ in the endoplasmic reticulum. Steryl-Ester Acylhydrolase (EC 3.1.1.13), encoded by LIPA or CEL.
- (4Z,7Z,10Z,13Z,16Z,19Z)-docosahexaenoyl-CoA + cholesterol => cholesterol-ester-4,7,10,13,16,19-doco + CoA in the endoplasmic reticulum. Acyl Coenzyme A:Cholesterol O-Acyltransferase (EC 2.3.1.26), encoded by SOAT1 or SOAT2.
- cholesterol-ester-4,7,10,13,16,19-doco + H2O => cholesterol + DHA + H+ in the endoplasmic reticulum. Steryl-Ester Acylhydrolase (EC 3.1.1.13), encoded by LIPA or CEL.
- (11Z,14Z,17Z)-eicosatrienoyl-CoA + cholesterol => cholesterol-ester-11,14,17-eico + CoA in the endoplasmic reticulum. Acyl Coenzyme A:Cholesterol O-Acyltransferase (EC 2.3.1.26), encoded by SOAT1 or SOAT2.
- cholesterol-ester-11,14,17-eico + H2O => (11Z,14Z,17Z)-eicosatrienoic acid + cholesterol + H+ in the endoplasmic reticulum. Steryl-Ester Acylhydrolase (EC 3.1.1.13), encoded by LIPA or CEL.
- 13,16,19-docosatrienoyl-CoA + cholesterol => cholesterol-ester-13,16,19-doco + CoA in the endoplasmic reticulum. Acyl Coenzyme A:Cholesterol O-Acyltransferase (EC 2.3.1.26), encoded by SOAT1 or SOAT2.
- cholesterol-ester-13,16,19-doco + H2O => 13,16,19-docosatrienoic acid + cholesterol + H+ in the endoplasmic reticulum. Steryl-Ester Acylhydrolase (EC 3.1.1.13), encoded by LIPA or CEL.
- 10,13,16,19-docosatetraenoyl-CoA + cholesterol => cholesterol-ester-10,13,16,19-docosa + CoA in the endoplasmic reticulum. HMR_3671 (EC 2.3.1.26), encoded by SOAT1 or SOAT2.
- 12,15,18,21-tetracosatetraenoyl-CoA + cholesterol => cholesterol-ester-12,15,18,21-tetracosa + CoA in the endoplasmic reticulum. HMR_3672 (EC 2.3.1.26), encoded by SOAT1 or SOAT2.
- cholesterol-ester-12,15,18,21-tetracosa + H2O => 12,15,18,21-tetracosatetraenoic acid + cholesterol + H+ in the endoplasmic reticulum. HMR_3731 (EC 3.1.1.13), encoded by LIPA or CEL.
- cholesterol + linoleoyl-CoA => cholesterol-ester-lin + CoA in the endoplasmic reticulum. HMR_3673 (EC 2.3.1.26), encoded by SOAT1 or SOAT2. PMID 2760547, 7822296, 9242919.
- cholesterol-ester-lin + H2O => cholesterol + H+ + linoleate in the endoplasmic reticulum. HMR_3732 (EC 3.1.1.13), encoded by LIPA or CEL. PMID 11230747, 8112342.
- cholesterol + gamma-linolenoyl-CoA => cholesterol-ester-gamma-lin + CoA in the endoplasmic reticulum. HMR_3674 (EC 2.3.1.26), encoded by SOAT1 or SOAT2. PMID 2760547, 7822296, 9242919.
- cholesterol-ester-gamma-lin + H2O => cholesterol + gamma-linolenate + H+ in the endoplasmic reticulum. HMR_3733 (EC 3.1.1.13), encoded by LIPA or CEL. PMID 11230747, 8112342.
- cholesterol + dihomo-gamma-linolenoyl-CoA => cholesterol-ester-dihomo-gamma + CoA in the endoplasmic reticulum. Acyl Coenzyme A:Cholesterol O-Acyltransferase (EC 2.3.1.26), encoded by SOAT1 or SOAT2.
- cholesterol-ester-dihomo-gamma + H2O => cholesterol + dihomo-gamma-linolenate + H+ in the endoplasmic reticulum. Steryl-Ester Acylhydrolase (EC 3.1.1.13), encoded by LIPA or CEL.
- arachidonyl-CoA + cholesterol => cholesterol-ester-arach + CoA in the endoplasmic reticulum. HMR_3676 (EC 2.3.1.26), encoded by SOAT1 or SOAT2. PMID 2760547, 7822296, 9242919.
- cholesterol-ester-arach + H2O => arachidonate + cholesterol + H+ in the endoplasmic reticulum. HMR_3735 (EC 3.1.1.13), encoded by LIPA or CEL. PMID 11230747, 8112342.
- (7Z,10Z,13Z,16Z)-docosatetraenoyl-CoA + cholesterol => cholesterol-ester-7,10,13,16-docosa + CoA in the endoplasmic reticulum. Acyl Coenzyme A:Cholesterol O-Acyltransferase (EC 2.3.1.26), encoded by SOAT1 or SOAT2.
- cholesterol-ester-7,10,13,16-docosa + H2O => adrenic acid + cholesterol + H+ in the endoplasmic reticulum. Steryl-Ester Acylhydrolase (EC 3.1.1.13), encoded by LIPA or CEL.
- (9Z,12Z,15Z,18Z)-tetracosatetraenoyl-CoA + cholesterol => cholesterol-ester-9,12,15,18-tetraco + CoA in the endoplasmic reticulum. Acyl Coenzyme A:Cholesterol O-Acyltransferase (EC 2.3.1.26), encoded by SOAT1 or SOAT2.
- cholesterol-ester-9,12,15,18-tetraco + H2O => (9Z,12Z,15Z,18Z)-TTA + cholesterol + H+ in the endoplasmic reticulum. Steryl-Ester Acylhydrolase (EC 3.1.1.13), encoded by LIPA or CEL.
- (6Z,9Z,12Z,15Z,18Z)-tetracosapentaenoyl-CoA + cholesterol => cholesterol-ester-6,9,12,15,18-tetraco + CoA in the endoplasmic reticulum. Acyl Coenzyme A:Cholesterol O-Acyltransferase (EC 2.3.1.26), encoded by SOAT1 or SOAT2.
- cholesterol-ester-6,9,12,15,18-tetraco + H2O => (6Z,9Z,12Z,15Z,18Z)-TPA + cholesterol + H+ in the endoplasmic reticulum. Steryl-Ester Acylhydrolase (EC 3.1.1.13), encoded by LIPA or CEL.
- (4Z,7Z,10Z,13Z,16Z)-docosapentaenoyl-CoA + cholesterol => cholesterol-ester-4,7,10,13,16-docosa + CoA in the endoplasmic reticulum. Acyl Coenzyme A:Cholesterol O-Acyltransferase (EC 2.3.1.26), encoded by SOAT1 or SOAT2.
- cholesterol-ester-4,7,10,13,16-docosa + H2O => (4Z,7Z,10Z,13Z,16Z)-DPA + cholesterol + H+ in the endoplasmic reticulum. Steryl-Ester Acylhydrolase (EC 3.1.1.13), encoded by LIPA or CEL.
- (11Z,14Z)-eicosadienoyl-CoA + cholesterol => cholesterol-ester-11,14-eicosa + CoA in the endoplasmic reticulum. Acyl Coenzyme A:Cholesterol O-Acyltransferase (EC 2.3.1.26), encoded by SOAT1 or SOAT2.
- cholesterol-ester-11,14-eicosa + H2O => (11Z,14Z)-eicosadienoic acid + cholesterol + H+ in the endoplasmic reticulum. Steryl-Ester Acylhydrolase (EC 3.1.1.13), encoded by LIPA or CEL.
- (13Z,16Z)-docosadienoyl-CoA + cholesterol => cholesterol-ester-13,16-docosa + CoA in the endoplasmic reticulum. Acyl Coenzyme A:Cholesterol O-Acyltransferase (EC 2.3.1.26), encoded by SOAT1 or SOAT2.
- cholesterol-ester-13,16-docosa + H2O => (13Z,16Z)-docosadienoic acid + cholesterol + H+ in the endoplasmic reticulum. Steryl-Ester Acylhydrolase (EC 3.1.1.13), encoded by LIPA or CEL.
- 10,13,16-docosatrienoyl-CoA + cholesterol => cholesterol-ester-10,13,16-docosa + CoA in the endoplasmic reticulum. HMR_3683 (EC 2.3.1.26), encoded by SOAT1 or SOAT2.
- cholesterol-ester-10,13,16-docosa + H2O => 10,13,16-docosatriynoic acid + cholesterol + H+ in the endoplasmic reticulum. HMR_3742 (EC 3.1.1.13), encoded by LIPA or CEL.
- cholesterol-ester-tridec + H2O => cholesterol + H+ + tridecylic acid in the lysosome. HMR_3539 (EC 3.1.1.13), encoded by LIPA or CEL.
- cholesterol-ester-penta + H2O => cholesterol + H+ + pentadecylic acid in the lysosome. HMR_3544 (EC 3.1.1.13), encoded by LIPA or CEL.
- cholesterol-ester-palm + H2O => cholesterol + H+ + palmitate in the lysosome. HMR_3545 (EC 3.1.1.13), encoded by LIPA or CEL. PMID 11230747, 8112342.
- cholesterol-ester-palmn + H2O => cholesterol + palmitolate in the lysosome. HMR_3547 (EC 3.1.1.13), encoded by LIPA or CEL.
- cholesterol-ester-stea + H2O => cholesterol + H+ + stearate in the lysosome. HMR_3551 (EC 3.1.1.13), encoded by LIPA or CEL. PMID 11230747, 8112342.
- cholesterol-ester-ol + H2O => cholesterol + H+ + oleate in the lysosome. HMR_3552 (EC 3.1.1.13), encoded by LIPA or CEL. PMID 11230747, 8112342.
- cholesterol-ester-nanode + H2O => cholesterol + H+ + nonadecylic acid in the lysosome. HMR_3558 (EC 3.1.1.13), encoded by LIPA or CEL.
- cholesterol-ester-trico + H2O => cholesterol + H+ + tricosanoic acid in the lysosome. HMR_3569 (EC 3.1.1.13), encoded by LIPA or CEL.
- cholesterol-ester-tetraco + H2O => cholesterol + H+ + lignocerate in the lysosome. HMR_3570 (EC 3.1.1.13), encoded by LIPA or CEL.

Genes: LIPA, CEL, SOAT1, SOAT2